One subsystem of Oscillatoria-nigro-viridis (paromita98/RECONSTRUCTION-OF-GENOME-SCALE-METABOLIC-MODEL), a genome-scale metabolic model of an organism or community that the file does not name: 4 reactions.

reaction | equation | compartment | EC | gene rule | PMID
D-Ribose 1,5-phosphomutase | Ribose 1-phosphate ⇌ ribose-5-phosphate | cytosol | 5.4.2.2, 2.7.5.1 | - | -
2-Deoxy-D-ribose 1-phosphate 1,5-phosphomutase | deoxyribose-1-phosphate ⇌ deoxyribose-5-phosphate | cytosol | 5.4.2.7, 2.7.5.6 | - | -
2-deoxy-D-ribose-5-phosphate acetaldehyde-lyase (D-glyceraldehyde-3-phosphate-forming) | deoxyribose-5-phosphate ⇌ Acetaldehyde + Glyceraldehyde3-phosphate | cytosol | 4.1.2.4 | - | -
D-Ribose 1,5-phosphomutase | Ribose 1-phosphate ⇌ alpha-D-Ribose 5-phosphate | cytosol | 5.4.2.2, 2.7.5.1 | - | -

Subsystem: 2'-deoxy-alpha-D-ribose 1-phosphate degradation